reductive TCA cycle II in Pseudomonas mandelii
Subsystem of Pseudomonas_mandelii (AuReMe/HoloInteract), a genome-scale metabolic model of Pseudomonas mandelii. It holds 3 reactions and 6 genes.

1. class II fumarate hydratase (FUMHYDR-RXN)
   (S)-malate ⇌ fumarate + H2O  (cytosol)
   Genes: (K3369_RS05270) or (K3369_RS09270) or (K3369_RS24770)

2. succinate dehydrogenase iron-sulfur subunit (R601-RXN)
   a menaquinol + fumarate ⇌ a menaquinone + succinate  (cytosol)
   Genes: K3369_RS22880

3. succinate--CoA ligase subunit alpha (SUCCCOASYN-RXN)
   succinate + CoA + ATP ⇌ succinyl-CoA + ADP + phosphate  (cytosol)
   Genes: (K3369_RS22860) or (K3369_RS22855)